A KEGG organism pathway
Organism: Serratia sp. FS14 (Prokaryotes > Bacteria > Enterobacteria > Serratia)
Genes are placed on KEGG's reference pathway by orthology. The organism may not use every step.

Reaction sequence 1:
Step 1: 3,4-Dihydroxyphenylacetate => 2-Hydroxy-5-carboxymethylmuconate semialdehyde. 3,4-Dihydroxyphenylacetate + Oxygen <=> 2-Hydroxy-5-carboxymethylmuconate semialdehyde (R03303, EC 1.13.11.15). Catalysed by 3,4-dihydroxyphenylacetate 2,3-dioxygenase: L085_01180.
Step 2: 2-Hydroxy-5-carboxymethylmuconate semialdehyde => 5-Carboxymethyl-2-hydroxymuconate. 2-Hydroxy-5-carboxymethylmuconate semialdehyde + NAD+ + H2O <=> 5-Carboxymethyl-2-hydroxymuconate + NADH + H+ (R04418, EC 1.2.1.60). Catalysed by 5-carboxymethyl-2-hydroxymuconic-semialdehyde dehydrogenase: L085_01185.
Step 3: 5-Carboxymethyl-2-hydroxymuconate <=> 5-Carboxy-2-oxohept-3-enedioate (R04379, EC 5.3.3.10). Catalysed by 5-carboxymethyl-2-hydroxymuconate isomerase: L085_01175.
Step 4: 5-Carboxy-2-oxohept-3-enedioate => 2-Hydroxyhepta-2,4-dienedioate. 5-Carboxy-2-oxohept-3-enedioate <=> 2-Hydroxyhepta-2,4-dienedioate + CO2 (R04380, EC 4.1.1.68). Catalysed by 5-oxopent-3-ene-1,2,5-tricarboxylate decarboxylase / 2-hydroxyhepta-2,4-diene-1,7-dioate isomerase: L085_01190, L085_01195.
Step 5: 2-Hydroxyhepta-2,4-dienedioate => 2-Oxohept-3-enedioate. 2-Oxohept-3-enedioate <=> 2-Hydroxyhepta-2,4-dienedioate (R04134, EC 5.3.3.-). Catalysed by 5-oxopent-3-ene-1,2,5-tricarboxylate decarboxylase / 2-hydroxyhepta-2,4-diene-1,7-dioate isomerase: L085_01190, L085_01195.

Further reactions:
* 2-Hydroxymuconate <=> gamma-Oxalocrotonate (R03966, EC 5.3.2.6). Catalysed by 4-oxalocrotonate tautomerase: L085_18430, L085_20860.
* Acetaldehyde => Acetyl-CoA. Acetaldehyde + CoA + NAD+ <=> Acetyl-CoA + NADH + H+ (R00228, EC 1.2.1.10). Catalysed by acetaldehyde dehydrogenase / alcohol dehydrogenase: L085_15225.
* 2-Hydroxy-5-methyl-cis,cis-muconate <=> 2-Oxo-5-methyl-cis-muconate (R05389, EC 5.3.2.6). Catalysed by 4-oxalocrotonate tautomerase: L085_18430, L085_20860.
* trans-Cinnamate => cis-3-(3-Carboxyethenyl)-3,5-cyclohexadiene-1,2-diol. trans-Cinnamate + Oxygen + NADH + H+ <=> cis-3-(3-Carboxyethenyl)-3,5-cyclohexadiene-1,2-diol + NAD+ (R06783, EC 1.14.12.19). Catalysed by 3-phenylpropionate/trans-cinnamate dioxygenase ferredoxin reductase component: L085_08140.
* 4-Methylbenzyl alcohol => p-Tolualdehyde. 4-Methylbenzyl alcohol + NAD+ <=> p-Tolualdehyde + NADH + H+ (R05282, EC 1.1.1.90). Catalysed by aryl-alcohol dehydrogenase: L085_16840.
* 2-Methylbenzyl alcohol => 2-Methylbenzaldehyde. 2-Methylbenzyl alcohol + NAD+ <=> 2-Methylbenzaldehyde + NADH + H+ (R05348, EC 1.1.1.90). Catalysed by aryl-alcohol dehydrogenase: L085_16840.
* 3-Methylbenzyl alcohol => 3-Methylbenzaldehyde. 3-Methylbenzyl alcohol + NAD+ <=> 3-Methylbenzaldehyde + NADH + H+ (R05347, EC 1.1.1.90). Catalysed by aryl-alcohol dehydrogenase: L085_16840.
* 2-Oxo-2,3-dihydrofuran-5-acetate => 3-Oxoadipate. 2-Oxo-2,3-dihydrofuran-5-acetate + H2O <=> 3-Oxoadipate (R02991, EC 3.1.1.24). Catalysed by 3-oxoadipate enol-lactonase / 4-carboxymuconolactone decarboxylase: L085_12795.
* Benzyl alcohol => Benzaldehyde. Benzyl alcohol + NAD+ <=> Benzaldehyde + NADH + H+ (R01763, EC 1.1.1.90). Catalysed by aryl-alcohol dehydrogenase: L085_16840.
* 3,4-Dihydroxybenzoate => 3-Carboxy-cis,cis-muconate. 3,4-Dihydroxybenzoate + Oxygen <=> 3-Carboxy-cis,cis-muconate (R01631, EC 1.13.11.3). Catalysed by protocatechuate 3,4-dioxygenase, alpha subunit: L085_12785; protocatechuate 3,4-dioxygenase, beta subunit: L085_12780.
* 3-Carboxy-cis,cis-muconate => 2-Carboxy-2,5-dihydro-5-oxofuran-2-acetate. 2-Carboxy-2,5-dihydro-5-oxofuran-2-acetate <=> 3-Carboxy-cis,cis-muconate (R03307, EC 5.5.1.2). Catalysed by 3-carboxy-cis,cis-muconate cycloisomerase: L085_12800.
* 2-Carboxy-2,5-dihydro-5-oxofuran-2-acetate => 2-Oxo-2,3-dihydrofuran-5-acetate. 2-Carboxy-2,5-dihydro-5-oxofuran-2-acetate <=> 2-Oxo-2,3-dihydrofuran-5-acetate + CO2 (R03470, EC 4.1.1.44). Catalysed by 4-carboxymuconolactone decarboxylase: L085_21280; 3-oxoadipate enol-lactonase / 4-carboxymuconolactone decarboxylase: L085_12795.
* 4-Hydroxybenzoate => 3,4-Dihydroxybenzoate. 4-Hydroxybenzoate + Oxygen + NADPH + H+ <=> 3,4-Dihydroxybenzoate + NADP+ + H2O (R01298, EC 1.14.13.2). Catalysed by p-hydroxybenzoate 3-monooxygenase: L085_16225.
* Phenol => 4-Hydroxybenzoate. 4-Hydroxybenzoate <=> Phenol + CO2 (R01238, EC 4.1.1.61). Catalysed by vanillate/4-hydroxybenzoate decarboxylase subunit C: L085_01350; flavin prenyltransferase: L085_01355, L085_11470; vanillate/4-hydroxybenzoate decarboxylase subunit D: L085_01345.
* 4-Hydroxyphenylacetate => 3,4-Dihydroxyphenylacetate. 4-Hydroxyphenylacetate + Oxygen + NADH + H+ <=> 3,4-Dihydroxyphenylacetate + NAD+ + H2O (R02698, EC 1.14.14.9). Catalysed by 4-hydroxyphenylacetate 3-monooxygenase: L085_01150; flavin reductase (NADH): L085_01145.
* Phenylpropanoate => cis-3-(Carboxy-ethyl)-3,5-cyclo-hexadiene-1,2-diol. Phenylpropanoate + Oxygen + NADH + H+ <=> cis-3-(Carboxy-ethyl)-3,5-cyclo-hexadiene-1,2-diol + NAD+ (R06782, EC 1.14.12.19). Catalysed by 3-phenylpropionate/trans-cinnamate dioxygenase ferredoxin reductase component: L085_08140.
* 1-Hydroxymethylnaphthalene => 1-Naphthaldehyde. 1-Hydroxymethylnaphthalene + NAD+ <=> 1-Naphthaldehyde + NADH + H+ (R06917, EC 1.1.1.1). Catalysed by S-(hydroxymethyl)glutathione dehydrogenase / alcohol dehydrogenase: L085_20795; acetaldehyde dehydrogenase / alcohol dehydrogenase: L085_15225; alcohol dehydrogenase, propanol-preferring: L085_16690.
* (2-Naphthyl)methanol => 2-Naphthaldehyde. (2-Naphthyl)methanol + NAD+ <=> 2-Naphthaldehyde + NADH + H+ (R06927, EC 1.1.1.1). Catalysed by S-(hydroxymethyl)glutathione dehydrogenase / alcohol dehydrogenase: L085_20795; acetaldehyde dehydrogenase / alcohol dehydrogenase: L085_15225; alcohol dehydrogenase, propanol-preferring: L085_16690.

The pathway described above: Degradation of aromatic compounds - Serratia sp. FS14
KEGG pathway serf01220
Class: Pathway map

Microorganisms are known to be capable of degrading diverse chemical substances including man-made chemicals in the environment that are mostly aromatic compounds. This diagram illustrates combination patterns of reaction modules for biodegradation of aromatic compounds, consisting of three main types of ring dihydroxylation modules, followed by meta- or ortho-cleavage modules, together with an optional preprocessing module for converting methyl group to carboxyl group on the aromatic ring.

Modules complete in this genome:
* Homoprotocatechuate degradation, homoprotocatechuate => 2-oxohept-3-enedioate (M00533)
